One subsystem of iAF1260 (SysBioChalmers/nomenclature-toolbox), a genome-scale metabolic model of Escherichia coli str. K-12 substr. MG1655: 15 reactions and 9 genes.

- 2 Undecaprenyl-diphospho-N-acetylmuramoyl-(N-acetylglucosamine)-L-ala-D-glu-meso-2,6-diaminopimeloyl-D-ala-D-ala [cytosol] => 2 H+ [cytosol] + Two linked disacharide pentapeptide murein units (uncrosslinked, middle of chain) [periplasm] + 2 Undecaprenyl diphosphate [cytosol]. Murein polymerizing transglycosylase, encoded by mrcB or pbpC or mrcA.
- Two linked disacharide pentapeptide murein units (uncrosslinked, middle of chain) => D-Alanine + Two disacharide linked murein units, pentapeptide crosslinked tetrapeptide (A2pm->D-ala) (middle of chain) in the periplasm. Murein crosslinking transpeptidase 1A:(A2pm->D-ala) (periplasm), encoded by mrcA or ftsI or mrcB or mrdA.
- H2O + Two disacharide linked murein units, pentapeptide crosslinked tetrapeptide (A2pm->D-ala) (middle of chain) => D-Alanine + Two disacharide linked murein units, tetrapeptide corsslinked tetrapeptide (A2pm->D-ala) (middle of chain) in the periplasm. Murein D,D-carboxypeptidase (murein5px4p) (periplasm) (EC 3.4.16.4), encoded by dacD or dacA or dacC or dacB.
- H2O + Two disacharide linked murein units, pentapeptide crosslinked tetrapeptide (A2pm->D-ala) (middle of chain) => D-Alanyl-D-alanine + Two disacharide linked murein units, tripeptide crosslinked tetrapeptide (A2pm->D-ala) (middle of chain) in the periplasm. Murein L,D-carboxypeptidase (murein5px4p) (periplasm) (EC 3.4.17.13), no gene assigned.
- Two linked disacharide pentapeptide murein units (uncrosslinked, middle of chain) => D-Alanyl-D-alanine + Two disacharide linked murein units, pentapeptide corsslinked tripeptide (A2pm->A2pm) (middle of chain) in the periplasm. Murein crosslinking transpeptidase 1B:(A2pm->A2pm) (periplasm), encoded by mrcB or mrcA.
- H2O + Two disacharide linked murein units, pentapeptide corsslinked tripeptide (A2pm->A2pm) (middle of chain) => D-Alanyl-D-alanine + Two disacharide linked murein units, tripeptide crosslinked tripeptide (A2pm->A2pm) (middle of chain) in the periplasm. Murein L,D-carboxypeptidase (murein5px3p) (periplasm) (EC 3.4.17.13), no gene assigned.
- H2O + Two linked disacharide pentapeptide murein units (uncrosslinked, middle of chain) => D-Alanine + Two linked disacharide pentapeptide and tetrapeptide murein units (uncrosslinked, middle of chain) in the periplasm. Murein D,D-carboxypeptidase (murein5p5p) (periplasm) (EC 3.4.16.4), encoded by dacD or dacA or dacC or dacB.
- H2O + Two linked disacharide pentapeptide and tetrapeptide murein units (uncrosslinked, middle of chain) => D-Alanine + Two linked disacharide tetrapeptide murein units (uncrosslinked, middle of chain) in the periplasm. Murein D,D-carboxypeptidase (murein5p4p) (periplasm) (EC 3.4.16.4), encoded by dacD or dacA or dacC or dacB.
- H2O + Two linked disacharide tetrapeptide murein units (uncrosslinked, middle of chain) => D-Alanine + Two linked disacharide tetrapeptide and tripeptide murein units (uncrosslinked, middle of chain) in the periplasm. Murein L,D-carboxypeptidase (murein4p4p) (periplasm) (EC 3.4.17.13), no gene assigned.
- H2O + Two linked disacharide tetrapeptide and tripeptide murein units (uncrosslinked, middle of chain) => D-Alanine + Two linked disacharide tripeptide murein units (uncrosslinked, middle of chain) in the periplasm. Murein L,D-carboxypeptidase (murein4p3p) (periplasm) (EC 3.4.17.13), no gene assigned.
- H2O + Two linked disacharide pentapeptide murein units (uncrosslinked, middle of chain) => D-Alanyl-D-alanine + Two linked disacharide pentapeptide and tripeptide murein units (uncrosslinked, middle of chain) in the periplasm. Murein L,D-carboxypeptidase (murein5p5p) (periplasm) (EC 3.4.17.13), no gene assigned.
- H2O + Two linked disacharide pentapeptide and tripeptide murein units (uncrosslinked, middle of chain) => D-Alanine + Two linked disacharide tetrapeptide and tripeptide murein units (uncrosslinked, middle of chain) in the periplasm. Murein D,D-carboxypeptidase (murein5p3p) (periplasm) (EC 3.4.16.4), encoded by dacD or dacA or dacC or dacB.
- Two linked disacharide pentapeptide murein units (uncrosslinked, middle of chain) [periplasm] + Undecaprenyl-diphospho-N-acetylmuramoyl-(N-acetylglucosamine)-L-ala-D-glu-meso-2,6-diaminopimeloyl-D-ala-D-ala [cytosol] => H+ [cytosol] + Three linked disacharide pentapeptide murein units (uncrosslinked, middle of chain) [periplasm] + Undecaprenyl diphosphate [cytosol]. Murein polymerizing transglycosylase 2 (three linked units), encoded by mrcB or mrcA or pbpC.
- Three linked disacharide pentapeptide murein units (uncrosslinked, middle of chain) => 2 D-Alanine + Three disacharide linked murein units (pentapeptide crosslinked tetrapeptide (A2pm->D-ala) tetrapeptide corsslinked tetrapeptide (A2pm->D-ala)) (middle of chain) in the periplasm. Murein crosslinking transpeptidase 1A:(A2pm->D-ala) (periplasm), encoded by mrcB or ftsI or mrcA or mrdA.
- H2O + Three disacharide linked murein units (pentapeptide crosslinked tetrapeptide (A2pm->D-ala) tetrapeptide corsslinked tetrapeptide (A2pm->D-ala)) (middle of chain) => D-Alanine + Three disacharide linked murein units (tetrapeptide crosslinked tetrapeptide (A2pm->D-ala) & tetrapeptide corsslinked tetrapeptide (A2pm->D-ala)) (middle of chain) in the periplasm. Murein D,D-carboxypeptidase (murein5px4px4p) (periplasm) (EC 3.4.16.4), encoded by dacD or dacA or dacC or dacB.

Subsystem: Murein Biosynthesis